Peptidoglycan biosynthesis in Acinetobacter baumannii strain 470.1822
Subsystem of iCN718 strain model 470.1822, a genome-scale metabolic model of Acinetobacter baumannii strain 470.1822. It holds 11 reactions and 9 genes.

- L-Alanine + ATP C10H12N5O13P3 + UDP-N-acetylmuramate -> ADP C10H12N5O10P2 + H+ + Phosphate + UDP-N-acetylmuramoyl-L-alanine in the cytosol. UDP-N-acetylmuramoyl-L-alanine synthetase (EC 6.3.2.8), encoded by ABAYE0149.
- ATP C10H12N5O13P3 + D-Glutamate + UDP-N-acetylmuramoyl-L-alanine -> ADP C10H12N5O10P2 + H+ + Phosphate + UDP-N-acetylmuramoyl-L-alanyl-D-glutamate in the cytosol. UDP-N-acetylmuramoyl-L-alanyl-D-glutamate synthetase (EC 6.3.2.9), encoded by ABAYE3524.
- Meso-2,6-Diaminoheptanedioate + ATP C10H12N5O13P3 + UDP-N-acetylmuramoyl-L-alanyl-D-glutamate -> ADP C10H12N5O10P2 + H+ + Phosphate + UDP-N-acetylmuramoyl-L-alanyl-D-gamma-glutamyl-meso-2,6-diaminopimelate in the cytosol. UDP-N-acetylmuramoyl-L-alanyl-D-glutamyl-meso-2,6-diaminopimelate synthetase (EC 6.3.2.13), encoded by ABAYE0283.
- D-Alanyl-D-alanine + ATP C10H12N5O13P3 + UDP-N-acetylmuramoyl-L-alanyl-D-gamma-glutamyl-meso-2,6-diaminopimelate -> ADP C10H12N5O10P2 + H+ + Phosphate + UDP-N-acetylmuramoyl-L-alanyl-D-glutamyl-meso-2,6-diaminopimeloyl-D-alanyl-D-alanine in the cytosol. UDP-N-acetylmuramoyl-L-alanyl-D-glutamyl-meso-2,6-diaminopimeloyl-D-alanyl-D-alanine synthetase (EC 6.3.2.10), encoded by ABAYE0284.
- Undecaprenyl phosphate + UDP-N-acetylmuramoyl-L-alanyl-D-glutamyl-meso-2,6-diaminopimeloyl-D-alanyl-D-alanine -> Undecaprenyl-diphospho-N-acetylmuramoyl-L-alanyl-D-glutamyl-meso-2,6-diaminopimeloyl-D-alanyl-D-alanine + UMP C9H11N2O9P in the cytosol. Phospho-N-acetylmuramoyl-pentapeptide-transferase (meso-2,6-diaminopimelate) (EC 2.7.8.13), encoded by ABAYE0285.
- UDP-N-acetyl-D-glucosamine + Undecaprenyl-diphospho-N-acetylmuramoyl-L-alanyl-D-glutamyl-meso-2,6-diaminopimeloyl-D-alanyl-D-alanine -> H+ + Undecaprenyl-diphospho-N-acetylmuramoyl-(N-acetylglucosamine)-L-ala-D-glu-meso-2,6-diaminopimeloyl-D-ala-D-ala + UDP C9H11N2O12P2 in the cytosol. UDP-N-acetylglucosamine-N-acetylmuramyl-(pentapeptide)pyrophosphoryl-undecaprenol N-acetylglucosamine transferase (EC 2.4.1.227), encoded by ABAYE0148.
- ATP C10H12N5O13P3 + Ammonium + Undecaprenyl-diphospho-N-acetylmuramoyl-(N-acetylglucosamine)-L-ala-D-glu-meso-2,6-diaminopimeloyl-D-ala-D-ala -> ADP C10H12N5O10P2 + H+ + Phosphate + Undecaprenyl-diphospho-N-acetylmuramoyl-(N-acetylglucosamine)-L-alanyl-D-glutaminyl-meso-2,6-diaminopimeloyl-D-alanyl-D-alanine in the cytosol. GLNSP3 (EC 6.3.1.2), encoded by ABAYE1126 or ABAYE1425.
- Undecaprenyl-diphospho-N-acetylmuramoyl-(N-acetylglucosamine)-L-alanyl-D-glutaminyl-meso-2,6-diaminopimeloyl-D-alanyl-D-alanine -> Ppeptido + Undecaprenyl diphosphate in the cytosol. PPEPTIDO, no gene assigned.
- D-Alanine [cytosol] + Ppeptido [cytosol] -> 0.8 D-Alanine [extracellular space] + 0.9208 Peptido [cytosol]. PEPTIDO, no gene assigned.
- H2O + Undecaprenyl diphosphate -> H+ + Phosphate + Undecaprenyl phosphate in the cytosol. Undecaprenyl-diphosphatase, encoded by ABAYE0716.
- 5 Glycine + Undecaprenyl-diphospho-N-acetylmuramoyl-L-alanyl-D-glutamyl-meso-2,6-diaminopimeloyl-D-alanyl-D-alanine -> Undecaprenyl-diphospho-N-acetylmuramoyl-(N-acetylglucosamine)-L-alanyl-D-glutaminyl-meso-2,6-diaminopimeloyl-D-alanyl-D-alanine in the cytosol. LADMA6, no gene assigned.